Dioxin degradation - Cupriavidus sp. KK10
KEGG pathway cuk00621
Organism: Cupriavidus sp. KK10 (Prokaryotes > Bacteria > Betaproteobacteria > Cupriavidus)
Genes are placed on KEGG's reference pathway by orthology. The organism may not use every step.
Class: Metabolism > Xenobiotics biodegradation and metabolism

Reactions:
  2-Hydroxy-2,4-pentadienoate => 4-Hydroxy-2-oxopentanoate. 2-Hydroxy-2,4-pentadienoate + H2O <=> 4-Hydroxy-2-oxopentanoate (R02601, EC 4.2.1.80). Catalysed by 2-keto-4-pentenoate hydratase: KB879_10635, KB879_33535; 2-oxopent-4-enoate/cis-2-oxohex-4-enoate hydratase: dmpE (KB879_20190), dmpE (KB879_20425).
  4-Hydroxy-2-oxopentanoate => Pyruvate + Acetaldehyde. Acetaldehyde + Pyruvate <=> 4-Hydroxy-2-oxopentanoate (R00750, EC 4.1.3.39). Catalysed by 4-hydroxy 2-oxovalerate aldolase: dmpG (KB879_20210), dmpG (KB879_31595); 4-hydroxy-2-oxovalerate/4-hydroxy-2-oxohexanoate aldolase: dmpG (KB879_20415).
  Acetaldehyde => Acetyl-CoA. Acetaldehyde + CoA + NAD+ <=> Acetyl-CoA + NADH + H+ (R00228, EC 1.2.1.10). Catalysed by acetaldehyde dehydrogenase: KB879_20205, KB879_31600; acetaldehyde/propanal dehydrogenase: KB879_20420.
  2-Hydroxymuconate <=> gamma-Oxalocrotonate (R03966, EC 5.3.2.6). Catalysed by 4-oxalocrotonate tautomerase: KB879_25715, KB879_20200, KB879_28330.
  gamma-Oxalocrotonate => 2-Hydroxy-2,4-pentadienoate. gamma-Oxalocrotonate <=> 2-Hydroxy-2,4-pentadienoate + CO2 (R02602, EC 4.1.1.77). Catalysed by 2-oxo-3-hexenedioate decarboxylase: dmpH (KB879_20195).
